Naphthalene degradation in Lactiplantibacillus plantarum
Subsystem of Lactobacillus plantarum strain Lp790 (Tjmoutinho/Lactobacillus), a genome-scale metabolic model of Lactiplantibacillus plantarum. It holds 7 reactions and 6 genes.
The model file names no subsystems; reactions are grouped by the subsystem or pathway that their identifiers have in BiGG, VMH, KEGG or MetaCyc, so a group may be only a fragment of its pathway.

reaction | equation | compartment | EC | gene rule | PMID
rxn04723_c: rxn04723 | H2O + NAD + 3-Methylsalicylaldehyde <-> NADH + 2 H+ + 3-Methylsalicylate | cytosol | 1.2.1.- | 1590_._483_._peg_._496 | -
rxn04736_c: (2-naphthyl)methanol:NAD+ oxidoreductase | NAD + (2-Naphthyl)methanol <-> NADH + H+ + 2-Naphthaldehyde | cytosol | 1.1.1.1 | 1590_._483_._peg_._1518 or 1590_._483_._peg_._3332 or 1590_._483_._peg_._3886 or 1590_._483_._peg_._4202 or 1590_._483_._peg_._916 | -
rxn04737_c: rxn04737 | H2O + NAD + 2-Naphthaldehyde <-> NADH + 2 H+ + 2-Naphthoic acid | cytosol | 1.2.1.- | 1590_._483_._peg_._496 | -
rxn02107_c: salicylaldehyde:NAD+ oxidoreductase | H2O + NAD + Salicylaldehyde <-> NADH + 2 H+ + SALC | cytosol | 1.2.1.-, 1.2.1.65 | 1590_._483_._peg_._496 | -
rxn04726_c: 1-hydroxymethylnaphthalene:NAD+ oxidoreductase | NAD + 1-Naphthalenemethanol <-> NADH + H+ + 1-Naphthaldehyde | cytosol | 1.1.1.1 | 1590_._483_._peg_._1518 or 1590_._483_._peg_._3332 or 1590_._483_._peg_._3886 or 1590_._483_._peg_._4202 or 1590_._483_._peg_._916 | -
rxn04727_c: rxn04727 | H2O + NAD + 1-Naphthaldehyde <-> NADH + 2 H+ + 1-Naphthoic acid | cytosol | 1.2.1.- | 1590_._483_._peg_._496 | -
rxn04744_c: rxn04744 | H2O + NAD + 4-Hydroxymethylsalicylaldehyde <-> NADH + 2 H+ + 4-Hydroxymethylsalicylate | cytosol | 1.2.1.- | 1590_._483_._peg_._496 | -

Genes: 1590_._483_._peg_._496, 1590_._483_._peg_._1518, 1590_._483_._peg_._3332, 1590_._483_._peg_._3886, 1590_._483_._peg_._4202, 1590_._483_._peg_._916